Degradation of aromatic compounds - Streptomyces sp. CFMR 7
KEGG pathway scz01220
Organism: Streptomyces sp. CFMR 7 (Prokaryotes > Bacteria > Actinomycetota > Streptomyces)
The steps and any description are KEGG's general ones. This genome's genes are matched to them by orthology.
Class: Pathway map

Microorganisms are known to be capable of degrading diverse chemical substances including man-made chemicals in the environment that are mostly aromatic compounds. This diagram illustrates combination patterns of reaction modules for biodegradation of aromatic compounds, consisting of three main types of ring dihydroxylation modules, followed by meta- or ortho-cleavage modules, together with an optional preprocessing module for converting methyl group to carboxyl group on the aromatic ring.

Trans-cinnamate degradation, trans-cinnamate => acetyl-CoA (module M00545, partly present)
(1) trans-Cinnamate => cis-3-(3-Carboxyethenyl)-3,5-cyclohexadiene-1,2-diol. trans-Cinnamate + Oxygen + NADH + H+ <=> cis-3-(3-Carboxyethenyl)-3,5-cyclohexadiene-1,2-diol + NAD+ (R06783, EC 1.14.12.19). Catalysed by 3-phenylpropionate/trans-cinnamate dioxygenase ferredoxin reductase component: ABE83_25825, ABE83_27445; 3-phenylpropionate/trans-cinnamate dioxygenase ferredoxin component: ABE83_28445.
(2) cis-3-(3-Carboxyethenyl)-3,5-cyclohexadiene-1,2-diol => trans-2,3-Dihydroxycinnamate. Reaction R06785. No gene is listed for this step.
(3) From the substrate of step 1: trans-Cinnamate => trans-3-Hydroxycinnamate. Reaction R06781. No gene is listed for this step.
(4) trans-3-Hydroxycinnamate => trans-2,3-Dihydroxycinnamate. trans-3-Hydroxycinnamate + Oxygen + NADH + H+ <=> trans-2,3-Dihydroxycinnamate + H2O + NAD+ (R06787, EC 1.14.13.127). Catalysed by 3-(3-hydroxy-phenyl)propionate hydroxylase: ABE83_08580.
(5) trans-2,3-Dihydroxycinnamate => 2-Hydroxy-6-ketononatrienedioate. Reaction R06788. No gene is listed for this step.
(6) 2-Hydroxy-6-ketononatrienedioate => 2-Hydroxy-2,4-pentadienoate. 2-Hydroxy-6-ketononatrienedioate + H2O <=> 2-Hydroxy-2,4-pentadienoate + Fumarate (R06789, EC 3.7.1.14). Catalysed by 2-hydroxy-6-oxonona-2,4-dienedioate hydrolase: ABE83_01955.
(7) 2-Hydroxy-2,4-pentadienoate => 4-Hydroxy-2-oxopentanoate. 2-Hydroxy-2,4-pentadienoate + H2O <=> 4-Hydroxy-2-oxopentanoate (R02601, EC 4.2.1.80). Catalysed by 2-keto-4-pentenoate hydratase: ABE83_02010.
(8) 4-Hydroxy-2-oxopentanoate => Acetaldehyde. Acetaldehyde + Pyruvate <=> 4-Hydroxy-2-oxopentanoate (R00750, EC 4.1.3.39). Catalysed by 4-hydroxy 2-oxovalerate aldolase: ABE83_02020.
(9) Acetaldehyde => Acetyl-CoA. Acetaldehyde + CoA + NAD+ <=> Acetyl-CoA + NADH + H+ (R00228, EC 1.2.1.10). Catalysed by acetaldehyde dehydrogenase: ABE83_02015.

Further reactions
* 4-Methylbenzyl alcohol => p-Tolualdehyde. 4-Methylbenzyl alcohol + NAD+ <=> p-Tolualdehyde + NADH + H+ (R05282, EC 1.1.1.90). Catalysed by aryl-alcohol dehydrogenase: ABE83_00520, ABE83_07235.
* 2-Methylbenzyl alcohol => 2-Methylbenzaldehyde. 2-Methylbenzyl alcohol + NAD+ <=> 2-Methylbenzaldehyde + NADH + H+ (R05348, EC 1.1.1.90). Catalysed by aryl-alcohol dehydrogenase: ABE83_00520, ABE83_07235.
* 3-Methylbenzyl alcohol => 3-Methylbenzaldehyde. 3-Methylbenzyl alcohol + NAD+ <=> 3-Methylbenzaldehyde + NADH + H+ (R05347, EC 1.1.1.90). Catalysed by aryl-alcohol dehydrogenase: ABE83_00520, ABE83_07235.
* p-Cumate => cis-2,3-Dihydroxy-2,3-dihydro-p-cumate. p-Cumate + Oxygen + NADH + H+ <=> cis-2,3-Dihydroxy-2,3-dihydro-p-cumate + NAD+ (R05247, EC 1.14.12.25). Catalysed by p-cumate 2,3-dioxygenase subunit alpha: ABE83_01985; p-cumate 2,3-dioxygenase subunit beta: ABE83_01990; p-cumate 2,3-dioxygenase ferredoxin component: ABE83_01995.
* cis-2,3-Dihydroxy-2,3-dihydro-p-cumate => 2,3-Dihydroxy-p-cumate. cis-2,3-Dihydroxy-2,3-dihydro-p-cumate + NAD+ <=> 2,3-Dihydroxy-p-cumate + NADH + H+ (R05240, EC 1.3.1.58). Catalysed by 2,3-dihydroxy-2,3-dihydro-p-cumate dehydrogenase: ABE83_02000.
* 2-Oxo-2,3-dihydrofuran-5-acetate => 3-Oxoadipate. 2-Oxo-2,3-dihydrofuran-5-acetate + H2O <=> 3-Oxoadipate (R02991, EC 3.1.1.24). Catalysed by 3-oxoadipate enol-lactonase: ABE83_04945; 3-oxoadipate enol-lactonase / 4-carboxymuconolactone decarboxylase: ABE83_05320.
* Benzyl alcohol => Benzaldehyde. Benzyl alcohol + NAD+ <=> Benzaldehyde + NADH + H+ (R01763, EC 1.1.1.90). Catalysed by aryl-alcohol dehydrogenase: ABE83_00520, ABE83_07235.
* Succinate + 2-Hydroxy-2,4-pentadienoate => 2-Hydroxy-6-oxonona-2,4-diene-1,9-dioate. 2-Hydroxy-2,4-pentadienoate + Succinate <=> 2-Hydroxy-6-oxonona-2,4-diene-1,9-dioate + H2O (R02603, EC 3.7.1.14). Catalysed by 2-hydroxy-6-oxonona-2,4-dienedioate hydrolase: ABE83_01955.
* 2-Carboxy-2,5-dihydro-5-oxofuran-2-acetate => 2-Oxo-2,3-dihydrofuran-5-acetate. 2-Carboxy-2,5-dihydro-5-oxofuran-2-acetate <=> 2-Oxo-2,3-dihydrofuran-5-acetate + CO2 (R03470, EC 4.1.1.44). Catalysed by 3-oxoadipate enol-lactonase / 4-carboxymuconolactone decarboxylase: ABE83_05320.
* Phenol => 4-Hydroxybenzoate. 4-Hydroxybenzoate <=> Phenol + CO2 (R01238, EC 4.1.1.61). Catalysed by flavin prenyltransferase: ABE83_21200.
* Adipate semialdehyde => Adipate. Adipate semialdehyde + NADP+ + H2O <=> Adipate + NADPH + H+ (R05099, EC 1.2.1.4). Catalysed by NADP-dependent aldehyde dehydrogenase: ABE83_05080, ABE83_28580.
* 3-(3-Hydroxyphenyl)propanoic acid => 3-(2,3-Dihydroxyphenyl)propanoate. 3-(3-Hydroxyphenyl)propanoic acid + Oxygen + NADH + H+ <=> 3-(2,3-Dihydroxyphenyl)propanoate + H2O + NAD+ (R06786, EC 1.14.13.127). Catalysed by 3-(3-hydroxy-phenyl)propionate hydroxylase: ABE83_08580.
* Phenylpropanoate => cis-3-(Carboxy-ethyl)-3,5-cyclo-hexadiene-1,2-diol. Phenylpropanoate + Oxygen + NADH + H+ <=> cis-3-(Carboxy-ethyl)-3,5-cyclo-hexadiene-1,2-diol + NAD+ (R06782, EC 1.14.12.19). Catalysed by 3-phenylpropionate/trans-cinnamate dioxygenase ferredoxin reductase component: ABE83_25825, ABE83_27445; 3-phenylpropionate/trans-cinnamate dioxygenase ferredoxin component: ABE83_28445.
* 1-Hydroxymethylnaphthalene => 1-Naphthaldehyde. 1-Hydroxymethylnaphthalene + NAD+ <=> 1-Naphthaldehyde + NADH + H+ (R06917, EC 1.1.1.1). Catalysed by S-(hydroxymethyl)glutathione dehydrogenase / alcohol dehydrogenase: ABE83_26480, ABE83_29510; alcohol dehydrogenase, propanol-preferring: ABE83_33115.
* (2-Naphthyl)methanol => 2-Naphthaldehyde. (2-Naphthyl)methanol + NAD+ <=> 2-Naphthaldehyde + NADH + H+ (R06927, EC 1.1.1.1). Catalysed by S-(hydroxymethyl)glutathione dehydrogenase / alcohol dehydrogenase: ABE83_26480, ABE83_29510; alcohol dehydrogenase, propanol-preferring: ABE83_33115.
